Valine, leucine, and isoleucine metabolism in an organism or community that the file does not name
Subsystem of Shewanella_sp_NWS_MAG_00001_testmultiplegenomes (TheMEMOLab/SalmonMicrobialGenomeAtlas_SMGA), a genome-scale metabolic model of an organism or community that the file does not name. It holds 34 reactions and 27 genes.

1. (R)-2,3-Dihydroxy-3-methylpentanoate:NADP+ oxidoreductase
   (R)-2,3-Dihydroxy-3-methylpentanoate + NADP+ ⇌ (R)-3-Hydroxy-3-methyl-2-oxopentanoate + H+ + NADPH  (cytosol)
   Genes: Shewanella_sp._NWS_MAG_00001__testmultiplegenomes.RAST.CDS.2011

2. (S)-2-methylbutanoyl-coa[c]:acceptor 2,3-oxidoreductase
   2-methylbutanoyl-CoA(4-) + FAD ⇌ 2-methylcrotonoyl-CoA(4-) + FADH2  (cytosol)
   Genes: Shewanella_sp._NWS_MAG_00001__testmultiplegenomes.RAST.CDS.3050

3. 3-hydroxyisobutyryl-CoA hydrolase, EC 3.1.2.4
   (S)-3-Hydroxyisobutyryl-CoA + H2O → 3-hydroxy-2-methylpropanoate + CoA + H+  (cytosol)
   Genes: Shewanella_sp._NWS_MAG_00001__testmultiplegenomes.RAST.CDS.3048

4. 3 hydroxyisobutyrate dehydrogenase
   3-hydroxy-2-methylpropanoate + NAD+ → 2-methyl-3-oxopropanoate + H+ + NADH  (cytosol)
   Genes: (Shewanella_sp._NWS_MAG_00001__testmultiplegenomes.RAST.CDS.2366 or Shewanella_sp._NWS_MAG_00001__testmultiplegenomes.RAST.CDS.1020) or Shewanella_sp._NWS_MAG_00001__testmultiplegenomes.RAST.CDS.3047

5. methylmalonate-semialdehyde dehydrogenase, EC 1.2.1.27
   2-methyl-3-oxopropanoate + CoA + NAD+ → CO2 + NADH + Propanoyl-CoA  (cytosol)
   Genes: Shewanella_sp._NWS_MAG_00001__testmultiplegenomes.RAST.CDS.3051

6. 3-Methylbutanoyl-CoA:(acceptor) 2,3-oxidoreductase
   FAD + Isovaleryl-CoA ⇌ 3-methylbut-2-enoyl-CoA(4-) + FADH2  (cytosol)
   Genes: Shewanella_sp._NWS_MAG_00001__testmultiplegenomes.RAST.CDS.790

7. Methylcrotonyl-CoA carboxylase
   3-methylbut-2-enoyl-CoA(4-) + ATP + Bicarbonate ⇌ trans-3-methylglutaconyl-CoA(5-) + ADP + H+ + phosphate  (cytosol)
   Genes: Shewanella_sp._NWS_MAG_00001__testmultiplegenomes.RAST.CDS.2691 or (Shewanella_sp._NWS_MAG_00001__testmultiplegenomes.RAST.CDS.2693 or Shewanella_sp._NWS_MAG_00001__testmultiplegenomes.RAST.CDS.791)

8. (S)-3-Hydroxy-3-methylglutaryl-CoA hydro-lyase
   Hydroxymethylglutaryl-CoA ⇌ trans-3-methylglutaconyl-CoA(5-) + H2O  (cytosol)
   Genes: Shewanella_sp._NWS_MAG_00001__testmultiplegenomes.RAST.CDS.2692

9. dihydroxy-acid dehydratase (2,3-dihydroxy-3-methylbutanoate), EC 4.2.1.9
   (R)-2,3-Dihydroxy-3-methylbutanoate → 3-methyl-2-oxobutanoate + H2O  (cytosol)
   Genes: Shewanella_sp._NWS_MAG_00001__testmultiplegenomes.RAST.CDS.2015

10. Branched-chain alpha-keto acid dehydrogenase, E1 component, beta subunit (EC 1.2.4.4)
   3-methyl-2-oxobutanoate + H+ + Thiamine diphosphate → 2-Methyl-1-hydroxypropyl-TPP + CO2  (cytosol)
   Genes: Shewanella_sp._NWS_MAG_00001__testmultiplegenomes.RAST.CDS.2850

11. LPAMMPT
   2-Methyl-1-hydroxypropyl-TPP + lipoamide ⇌ S-(2-Methylpropanoyl)-dihydrolipoamide + Thiamine diphosphate  (cytosol)
   Genes: Shewanella_sp._NWS_MAG_00001__testmultiplegenomes.RAST.CDS.2850

12. 3 methyl 2 oxopentanoate decarboxylase
   3-methyl-2-oxopentanoate + H+ + Thiamine diphosphate → 2-Methyl-1-hydroxybutyl-TPP + CO2  (cytosol)
   Genes: Shewanella_sp._NWS_MAG_00001__testmultiplegenomes.RAST.CDS.2850

13. 4-methyl-2-oxopentanoate decarboxylase
   4-methyl-2-oxopentanoate + H+ + Thiamine diphosphate → 3-Methyl-1-hydroxybutyl-TPP + CO2  (cytosol)
   Genes: Shewanella_sp._NWS_MAG_00001__testmultiplegenomes.RAST.CDS.2850

14. (S)-2-Aceto-2-hydroxybutanoate pyruvate-lyase (carboxylating)
   2-Oxobutanoate + Hydroxy ethyl Thiamin diphosphate ⇌ (S)-2-Aceto-2-hydroxybutanoate + Thiamine diphosphate  (cytosol)
   Genes: (Shewanella_sp._NWS_MAG_00001__testmultiplegenomes.RAST.CDS.1038 or Shewanella_sp._NWS_MAG_00001__testmultiplegenomes.RAST.CDS.2013) and (Shewanella_sp._NWS_MAG_00001__testmultiplegenomes.RAST.CDS.2014 or Shewanella_sp._NWS_MAG_00001__testmultiplegenomes.RAST.CDS.1037)

15. pyruvatethiamin diphosphate acetaldehydetransferase
   H+ + Pyruvate + Thiamine diphosphate → CO2 + Hydroxy ethyl Thiamin diphosphate  (cytosol)
   Genes: Shewanella_sp._NWS_MAG_00001__testmultiplegenomes.RAST.CDS.1193 or ((Shewanella_sp._NWS_MAG_00001__testmultiplegenomes.RAST.CDS.1038 or Shewanella_sp._NWS_MAG_00001__testmultiplegenomes.RAST.CDS.2013) and (Shewanella_sp._NWS_MAG_00001__testmultiplegenomes.RAST.CDS.2014 or Shewanella_sp._NWS_MAG_00001__testmultiplegenomes.RAST.CDS.1037)) or Shewanella_sp._NWS_MAG_00001__testmultiplegenomes.RAST.CDS.2550

16. Lipoamide synthase
   S-Acetyldihydrolipoamide + Thiamine diphosphate → Hydroxy ethyl Thiamin diphosphate + lipoamide  (cytosol)
   Genes: Shewanella_sp._NWS_MAG_00001__testmultiplegenomes.RAST.CDS.2550

17. 3-methyl-2-oxobutanoate synthase
   3-Carboxy-3-hydroxy-4-methylpentanoate + CoA + H+ ⇌ 3-methyl-2-oxobutanoate + Acetyl-CoA + H2O  (cytosol)
   Genes: Shewanella_sp._NWS_MAG_00001__testmultiplegenomes.RAST.CDS.646

18. Valine dehydrogenase (NAD+)
   H2O + NAD+ + L-valine ⇌ 3-methyl-2-oxobutanoate + H+ + NADH + Ammonium  (cytosol)
   Genes: Shewanella_sp._NWS_MAG_00001__testmultiplegenomes.RAST.CDS.1994

19. Valine Transaminase, EC 2.6.1.42, 2.6.1.6
   2-Oxoglutarate + L-valine ⇌ 3-methyl-2-oxobutanoate + L-glutamate  (cytosol)
   Genes: Shewanella_sp._NWS_MAG_00001__testmultiplegenomes.RAST.CDS.1126

20. Isoleucine Transaminase, EC 2.6.1.42
   2-Oxoglutarate + L-isoleucine ⇌ 3-methyl-2-oxopentanoate + L-glutamate  (cytosol)
   Genes: Shewanella_sp._NWS_MAG_00001__testmultiplegenomes.RAST.CDS.1126

21. ile-L[c]:nad[c]+ oxidoreductase(deaminating)
   H2O + L-isoleucine + NAD+ ⇌ 3-methyl-2-oxopentanoate + H+ + NADH + Ammonium  (cytosol)
   Genes: Shewanella_sp._NWS_MAG_00001__testmultiplegenomes.RAST.CDS.1994

22. Leucine Transaminase, EC 2.6.1.42, 2.6.1.6, 2.6.1.67
   2-Oxoglutarate + L-leucine ⇌ 4-methyl-2-oxopentanoate + L-glutamate  (cytosol)
   Genes: Shewanella_sp._NWS_MAG_00001__testmultiplegenomes.RAST.CDS.1126

23. L-leucine:NAD+ oxidoreductase(deaminating), EC 1.4.1.9
   H2O + L-leucine + NAD+ ⇌ 4-methyl-2-oxopentanoate + H+ + NADH + Ammonium  (cytosol)
   Genes: Shewanella_sp._NWS_MAG_00001__testmultiplegenomes.RAST.CDS.1994

24. Dihydroxy-acid dehydratase (2,3-dihydroxy-3-methylpentanoate), EC 4.2.1.9
   (R)-2,3-Dihydroxy-3-methylpentanoate → 3-methyl-2-oxopentanoate + H2O  (cytosol)
   Genes: Shewanella_sp._NWS_MAG_00001__testmultiplegenomes.RAST.CDS.2015

25. 2-Methylpropanoyl-coa[c]:(acceptor) 2,3-oxidoreductase
   FAD + isobutyryl-CoA(4-) ⇌ 2-Methylprop-2-enoyl-CoA + FADH2  (cytosol)
   Genes: Shewanella_sp._NWS_MAG_00001__testmultiplegenomes.RAST.CDS.3050

26. (2R,3S)-3-methylmalate:NAD+ oxidoreductase
   D-erythro-3-Methylmalate + NAD+ → 2-Oxobutanoate + CO2 + NADH  (cytosol)
   Genes: Shewanella_sp._NWS_MAG_00001__testmultiplegenomes.RAST.CDS.647

27. 3-isopropylmalate dehydrogenase (EC 1.1.1.85)
   3-Carboxy-2-hydroxy-4-methylpentanoate + NAD+ ⇌ 3-Carboxy-4-methyl-2-oxopentanoate + H+ + NADH  (cytosol)
   Genes: Shewanella_sp._NWS_MAG_00001__testmultiplegenomes.RAST.CDS.647

28. 2-Oxo-4-methyl-3-carboxypentanoate decarboxylation, EC 1.1.1.85
   3-Carboxy-4-methyl-2-oxopentanoate + H+ → 4-methyl-2-oxopentanoate + CO2  (cytosol)

29. 3-isopropylmalate dehydratase, EC 4.2.1.33
   3-Carboxy-2-hydroxy-4-methylpentanoate ⇌ 2-Isopropylmaleate + H2O  (cytosol)
   Genes: Shewanella_sp._NWS_MAG_00001__testmultiplegenomes.RAST.CDS.648 or Shewanella_sp._NWS_MAG_00001__testmultiplegenomes.RAST.CDS.648

30. 2-isopropylmalate hydratase, EC 4.2.1.33
   2-Isopropylmaleate + H2O ⇌ 3-Carboxy-3-hydroxy-4-methylpentanoate  (cytosol)
   Genes: Shewanella_sp._NWS_MAG_00001__testmultiplegenomes.RAST.CDS.648 or Shewanella_sp._NWS_MAG_00001__testmultiplegenomes.RAST.CDS.648

31. ketol-acid reductoisomerase (2,3-dihydroxy-3-methylbutanoate), EC 1.1.1.383, 1.1.1.86
   (R)-2,3-Dihydroxy-3-methylbutanoate + NADP+ ⇌ (S)-2-Acetolactate + H+ + NADPH  (cytosol)
   Genes: Shewanella_sp._NWS_MAG_00001__testmultiplegenomes.RAST.CDS.2011

32. ketol-acid reductoisomerase (2,3-dihydroxy-3-methylbutanoate)
   (R)-2,3-Dihydroxy-3-methylbutanoate + NADP+ ⇌ 2-Oxo-3-hydroxyisovalerate + H+ + NADPH  (cytosol)
   Genes: Shewanella_sp._NWS_MAG_00001__testmultiplegenomes.RAST.CDS.2011

33. 2-Methylacetyl-CoA thiolase, EC 2.3.1.16, 2.3.1.9
   2-methylacetoacetyl-CoA(4-) + CoA → Acetyl-CoA + Propanoyl-CoA  (cytosol)
   Genes: Shewanella_sp._NWS_MAG_00001__testmultiplegenomes.RAST.CDS.1021 or Shewanella_sp._NWS_MAG_00001__testmultiplegenomes.RAST.CDS.2367

34. methylmalonate-semialdehyde dehydrogenase (malonic semialdehyde), EC 1.2.1, 1.2.1.18, 1.2.1.27
   CoA + 3-oxopropanoate + NAD+ → Acetyl-CoA + CO2 + NADH  (cytosol)
   Genes: Shewanella_sp._NWS_MAG_00001__testmultiplegenomes.RAST.CDS.3051